lutein biosynthesis in an organism or community that the file does not name
Subsystem of Fischerella-sp-NIES-3754 (paromita98/RECONSTRUCTION-OF-GENOME-SCALE-METABOLIC-MODEL), a genome-scale metabolic model of an organism or community that the file does not name. It holds 5 reactions and 2 genes.

reaction | equation | compartment | EC | gene rule | PMID
carotenoid beta-end group lyase (decyclizing) | Lycopene → gamma-Carotene | cytosol | 5.5.1.19 | NZ_AP017305_1_2376019_2374625 or NZ_AP017305_1_68686_66575 | -
carotenoid beta-end group lyase (decyclizing) | gamma-Carotene → beta-Carotene | cytosol | 5.5.1.19 | NZ_AP017305_1_2376019_2374625 or NZ_AP017305_1_68686_66575 | -
carotenoid beta-end group lyase (decyclizing) | delta-Carotene → alpha-Carotene | cytosol | 5.5.1.19 | NZ_AP017305_1_2376019_2374625 or NZ_AP017305_1_68686_66575 | -
carotenoid beta-end group lyase (decyclizing) | Neurosporene → beta-Zeacarotene | cytosol | 5.5.1.19 | NZ_AP017305_1_2376019_2374625 or NZ_AP017305_1_68686_66575 | -
carotenoid beta-end group lyase (decyclizing) | beta-Zeacarotene → 7,8-Dihydro-beta-carotene | cytosol | 5.5.1.19 | NZ_AP017305_1_2376019_2374625 or NZ_AP017305_1_68686_66575 | -

Genes: NZ_AP017305_1_2376019_2374625, NZ_AP017305_1_68686_66575